EMBL GEMs Staphylococcus hominis subsp hominis C80: Arginine and proline metabolism
Organism: Staphylococcus hominis subsp hominis C80
16 reactions and 13 genes.
The model file names no subsystems; reactions are grouped by the subsystem or pathway that their identifiers have in BiGG, VMH, KEGG or MetaCyc, so a group may be only a fragment of its pathway.

reaction | equation | compartment | EC | gene rule | PMID
ABTA: 4-aminobutyrate transaminase | 4-Aminobutanoate + 2-Oxoglutarate → L-Glutamate + Succinic semialdehyde | cytosol | 2.6.1.19 | WP_002454801.1 | -
ACGS: N-acetylglutamate synthase | Acetyl-CoA + L-Glutamate → N-Acetyl-L-glutamate + CoA + H+ | cytosol | 2.3.1.1 | - | -
SSALy: Succinate-semialdehyde dehydrogenase (NADP) | H2O + NADP+ + Succinic semialdehyde → 2 H+ + NADPH + Succinate | cytosol | 1.2.1.79 | EGX58_RS08005 | -
CBPS: Carbamoyl-phosphate synthase (glutamine-hydrolysing) | 2 ATP + L-Glutamine + H2O + Bicarbonate → 2 ADP + Carbamoyl phosphate + L-Glutamate + 2 H+ + Phosphate | cytosol | 6.3.5.5 | WP_002455447.1 and EGX58_RS00770 | -
OCBT: Ornithine carbamoyltransferase | Carbamoyl phosphate + Ornithine ⇌ L-Citrulline + H+ + Phosphate | cytosol | 2.1.3.3 | argF | -
ARGSS: Argininosuccinate synthase | L-Aspartate + ATP + L-Citrulline → AMP + N(omega)-(L-Arginino)succinate + H+ + Diphosphate | cytosol | 6.3.4.5 | WP_002455539.1 | -
ARGSL: Argininosuccinate lyase | N(omega)-(L-Arginino)succinate ⇌ L-Arginine + Fumarate | cytosol | 4.3.2.1 | WP_002455540.1 | -
ARGDC: Arginine decarboxylase | L-Arginine + H+ → Agmatine + CO2 | cytosol | 4.1.1.19 | EGX58_RS03950 | -
AGMT: Agmatinase | Agmatine + H2O → Putrescine + Urea | cytosol | 3.5.3.11 | - | -
ORNCD: Ornithine cyclodeaminase | Ornithine → Ammonium + L-Proline | cytosol | 4.3.1.12 | WP_002455745.1 | -
PROD2: Proline dehydrogenase | FAD + L-Proline → 1-Pyrroline-5-carboxylate + FADH2 + H+ | cytosol | 1.5.99.8 | EGX58_RS09270 | -
P5CD: 1-pyrroline-5-carboxylate dehydrogenase | 1-Pyrroline-5-carboxylate + 2 H2O + NAD+ → L-Glutamate + H+ + NADH | cytosol | 1.5.1.12 | WP_002449313.1 | -
P5CR: Pyrroline-5-carboxylate reductase | 1-Pyrroline-5-carboxylate + 2 H+ + NADPH → NADP+ + L-Proline | cytosol | 1.5.1.2 | WP_002449763.1 | -
ORNDC: Ornithine Decarboxylase | H+ + Ornithine → CO2 + Putrescine | cytosol | 4.1.1.17 | EGX58_RS03950 | -
ORNTA: Ornithine transaminase | 2-Oxoglutarate + Ornithine → L-Glutamate + L-Glutamate 5-semialdehyde | cytosol | 2.6.1.13 | EGX58_RS02035 | -
G5SADs: L-glutamate 5-semialdehyde dehydratase (spontaneous) | L-Glutamate 5-semialdehyde → 1-Pyrroline-5-carboxylate + H+ + H2O | cytosol | - | none (spontaneous) | -